A KEGG organism pathway
Organism: Actinoplanes sp. OR16 (Prokaryotes > Bacteria > Actinomycetota > Actinoplanes)
Genes are placed on KEGG's reference pathway by orthology. The organism may not use every step.
Only part of this genome's gene assignments is listed here.

Genes
eno1 (ACTI_28410): enolase 1/2/3 [K01689; EC 4.2.1.11]

Name of this pathway: Cytoskeleton in muscle cells - Actinoplanes sp. OR16
KEGG pathway acte04820
Class: Cellular Processes > Cell motility
